One subsystem of iCre1355_mixo (pramotec/GSMN_chlamy), a genome-scale metabolic model of Chlamydomonas reinhardtii: 19 reactions and 15 genes.

reaction | equation | compartment | EC | gene rule | PMID
10-Formyltetrahydrofolate:L-glutamate ligase (ADP-forming) | ATP + 10-Formyltetrahydrofolate + L-Glutamate => ADP + Phosphate + 10-Formyltetrahydrofolyl L-glutamate | mitochondria | 6.3.2.17 | Cre05.g239100.t1.1 or Cre05.g239067.t1.1 | -
chorismate:L-glutamine aminotransferase | chorismate + L-Glutamine => 4-Amino-4-deoxychorismate + L-Glutamate | cytosol | 2.6.1.85 | Cre14.g620300.t1.2 and Cre03.g181400.t1.1 | -
4-amino-4-deoxychorismate pyruvate-lyase | 4-Amino-4-deoxychorismate => 4-Aminobenzoate + Pyruvate + H+ | cytosol | 4.1.3.38 | Cre13.g576400.t1.2 | -
2-Amino-4-hydroxy-6-hydroxymethyl-7,8-dihydropteridine:4-aminobenzoate 2-amino-4-hydroxydihydropteridine-6-methenyltransferase | 2-Amino-4-hydroxy-6-hydroxymethyl-7,8-dihydropteridine + 4-Aminobenzoate => Dihydropteroate + H2O | cytosol | - | Cre10.g428550.t1.2 | -
7,8-dihydropteroate:L-glutamate ligase (ADP-forming) | ATP + Dihydropteroate + L-Glutamate => ADP + Phosphate + 7,8-Dihydrofolate + H+ | cytosol | 6.3.2.12, 6.3.2.17 | Cre03.g176800.t1.1 | -
2-Amino-4-hydroxy-6-hydroxymethyl-7,8-dihydropteridine-diphosphate:4-aminobenzoate 2-amino-4-hydroxydihydropteridine-6-methenyltransferase | 2-Amino-7,8-dihydro-4-hydroxy-6-(diphosphooxymethyl)pteridine + 4-Aminobenzoate => Diphosphate + Dihydropteroate + H+ | cytosol | 2.5.1.15 | Cre10.g428550.t1.2 | -
10-Formyltetrahydrofolate:L-glutamate ligase (ADP-forming) | ATP + 10-Formyltetrahydrofolate + L-Glutamate => ADP + Phosphate + 10-Formyltetrahydrofolyl L-glutamate | cytosol | 6.3.2.17 | Cre03.g176800.t1.1 | -
Tetrahydrofolate:L-glutamate gamma-ligase (ADP-forming) | ATP + 5,6,7,8-Tetrahydrofolate + L-Glutamate => ADP + Phosphate + Tetrahydrofolyl-[Glu](2) | cytosol | 6.3.2.17 | Cre03.g176800.t1.1 | -
gamma-glutamyl hydrolase | Tetrahydrofolyl-[Glu](2) + H2O => L-Glutamate + 5,6,7,8-Tetrahydrofolate + H+ | cytosol | 3.4.17.11 | Cre06.g275050.t1.1 | -
Dihydrofolate:NAD+ oxidoreductase | Folate + NADH + H+ => 7,8-Dihydrofolate + NAD+ | cytosol | 1.5.1.3 | Cre17.g715900.t1.2 | -
GTP 7,8-8,9-dihydrolase | GTP + H2O => 2-Amino-4-hydroxy-6-(erythro-1,2,3-trihydroxypropyl)dihydropteridinetriphosphate + Formate + 2 H+ | cytosol | 3.5.4.16 | Cre09.g393913.t1.1 | -
2-Amino-4-hydroxy-6-(erythro-1,2,3-trihydroxypropyl) dihydropteridine triphosphate phosphohydrolase (alkaline optimum) | 2-Amino-4-hydroxy-6-(erythro-1,2,3-trihydroxypropyl)dihydropteridinetriphosphate + 3 H2O => 2-Amino-4-hydroxy-6-(D-erythro-1,2,3-trihydroxypropyl)-7,8-dihydropteridine + 3 Phosphate + H+ | cytosol | 3.1.3.1 | Cre05.g239850.t1.1 or Cre05.g239850.t2.1 or Cre05.g239850.t3.1 | -
2-Amino-4-hydroxy-6-(D-erythro-1,2,3-trihydroxypropyl)-7,8-dihydropteridine glycolaldehyde-lyase | 2-Amino-4-hydroxy-6-(D-erythro-1,2,3-trihydroxypropyl)-7,8-dihydropteridine <=> Glycolaldehyde + 2-Amino-4-hydroxy-6-hydroxymethyl-7,8-dihydropteridine | cytosol | - | Cre02.g097450.t1.2 | -
ATP:2-amino-4-hydroxy-6-hydroxymethyl-7,8-dihydropteridine 6'-pyrophosphotransferase | ATP + 2-Amino-4-hydroxy-6-hydroxymethyl-7,8-dihydropteridine => AMP + 2-Amino-7,8-dihydro-4-hydroxy-6-(diphosphooxymethyl)pteridine | cytosol | - | Cre09.g393913.t1.1 | -
Dihydroneopterin triphosphate pyrophosphatase | 2-Amino-4-hydroxy-6-(erythro-1,2,3-trihydroxypropyl)dihydropteridinetriphosphate + H2O => Dihydroneopterin phosphate + Diphosphate | cytosol | 3.6.1.67 | Cre03.g184400.t1.2 | -
Dihydroneopterin monophosphate dephosphorylase | Dihydroneopterin phosphate + H2O => 2-Amino-4-hydroxy-6-(D-erythro-1,2,3-trihydroxypropyl)-7,8-dihydropteridine + Phosphate | cytosol | 3.6.1, 3.6.1.- | Cre03.g184400.t1.2 | -
5,6,7,8-Tetrahydrofolate:NAD+ oxidoreductase | Folate + 2 NADH + 2 H+ => 5,6,7,8-Tetrahydrofolate + 2 NAD+ | cytosol | 1.5.1.3 | Cre17.g715900.t1.2 | -
5,6,7,8-Tetrahydrofolate:NADP+ oxidoreductase | Folate + 2 NADPH + 2 H+ => 5,6,7,8-Tetrahydrofolate + 2 NADP+ | cytosol | 1.5.1.3 | Cre17.g715900.t1.2 | -
Tetrahydrofolate:L-glutamate gamma-ligase (ADP-forming) | ATP + 5,6,7,8-Tetrahydrofolate + L-Glutamate => ADP + Phosphate + Tetrahydrofolyl-[Glu](2) | mitochondria | - | Cre05.g239067.t1.1 | -

Genes: Cre02.g097450.t1.2, Cre03.g176800.t1.1, Cre05.g239100.t1.1, Cre05.g239067.t1.1, Cre13.g576400.t1.2, Cre14.g620300.t1.2, Cre03.g181400.t1.1, Cre05.g239850.t1.1, Cre05.g239850.t2.1, Cre05.g239850.t3.1, Cre17.g715900.t1.2, Cre10.g428550.t1.2, Cre03.g184400.t1.2, Cre09.g393913.t1.1, Cre06.g275050.t1.1

Subsystem: Folate biosynthesis